Desulfovibrio desulfuricans G20 (ModelSEED/ProjectNotebooks): One carbon pool by folate
Organism: Desulfovibrio desulfuricans
5 reactions and 3 genes.
The model file names no subsystems; reactions are grouped by the subsystem or pathway that their identifiers have in BiGG, VMH, KEGG or MetaCyc, so a group may be only a fragment of its pathway.

reaction | equation | compartment | EC | gene rule | PMID
5-methyltetrahydrofolate:NADP+ oxidoreductase | NADP + 5-Methyltetrahydrofolate ⇌ 5-10-Methylenetetrahydrofolate + NADPH + H+ | cytosol | 1.5.1.20 | peg_3410 | -
5,10-methylenetetrahydrofolate:NADP+ oxidoreductase | 5-10-Methylenetetrahydrofolate + NADP ⇌ 5-10-Methenyltetrahydrofolate + NADPH | cytosol | 1.5.1.5 | peg_1086 | -
5,10-Methenyltetrahydrofolate 5-hydrolase(decyclizing) | 5-10-Methenyltetrahydrofolate + H2O ⇌ 10-Formyltetrahydrofolate + H+ | cytosol | 3.5.4.9 | peg_1086 | -
5-methyltetrahydrofolate:NAD+ oxidoreductase | NAD + 5-Methyltetrahydrofolate ⇌ NADH + 5-10-Methylenetetrahydrofolate + H+ | cytosol | 1.5.1.20 | peg_3410 | -
5,6,7,8-Tetrahydrofolate:NADP+ oxidoreductase | NADP + Tetrahydrofolate ⇌ Dihydrofolate + NADPH + H+ | cytosol | 1.5.1.3 | GAP | -

Genes: peg_3410, peg_1086, GAP